One subsystem of Path2Models BMID000000140762, a genome-scale metabolic model of Chlorobium phaeobacteroides (strain DSM 266): 2 reactions and 1 gene.
The model assigns no subsystems; reactions are grouped by the KEGG pathway of their KEGG reaction, so a group may be only a fragment of its pathway. Arrows are two-way because the pipeline did not curate directions.

reaction | equation | compartment | EC | gene rule | PMID
farnesyl-diphosphate:farnesyl-diphosphate farnesyltransferase | 2 Farnesyl diphosphate <-> diphosphate(3-) + presqualene diphosphate | intracellular | 2.5.1.-, 2.5.1.103, 2.5.1.21, 2.5.1.96 | MetaCyc_GHX4_1775_MONOMER | -
presqualene-diphosphate diphosphate-lyase (reducing, squalene-forming) | H(+) + presqualene diphosphate + NADPH <-> diphosphate(3-) + squalene + NADP(+) | intracellular | 1.3.1.-, 1.3.1.96, 2.5.1.21 | MetaCyc_GHX4_1775_MONOMER | -

Subsystem: Sesquiterpenoid and triterpenoid biosynthesis